A KEGG organism pathway
Organism: Ralstonia pseudosolanacearum RS 476 (Prokaryotes > Bacteria > Betaproteobacteria > Ralstonia)
Derived from the reference map by orthology, which does not show that the pathway is active here.
Only part of this genome's gene assignments is listed here.

[Interactions and regulation (reference wiring, genes placed by orthology)]
- CDC45_24715 [cheA] activates CDC45_24690 [cheB] by phosphorylation.
- CDC45_24690 [cheB] activates and inhibits CDC45_22780 [mcp]/CDC45_23700 [tsr] and CDC45_18895 [aer] by demethylation.
- CDC45_18895 [aer] activates CDC45_24715 [cheA].
- CDC45_22780 [mcp]/CDC45_23700 [tsr] activates CDC45_24715 [cheA].
- CDC45_24695 [cheD] activates CDC45_22780 [mcp]/CDC45_23700 [tsr] and CDC45_18895 [aer].
- CDC45_24700 [cheR] activates and inhibits CDC45_22780 [mcp]/CDC45_23700 [tsr] and CDC45_18895 [aer] by methylation.
- The complex of CDC45_19510 [fliN] + CDC45_19515 [fliM] acts indirectly on the complex of motA + CDC45_24725 [motB].
- Serine activates CDC45_23700 [tsr].
- CDC45_23700 [tsr] activates CDC45_24715 [cheA].

[Genes]
- CDC45_24700: chemotaxis protein CheR [K00575; EC 2.1.1.80]
- CDC45_19515: flagellar motor switch protein FliM [K02416]
- CDC45_19510: flagellar motor switch protein FliN [K02417]
- motA (CDC45_24730): chemotaxis protein MotA [K02556]
- CDC45_24725: flagellar motor protein MotB [K02557]
- CDC45_22780: hypothetical protein [K03406]
- CDC45_24715: chemotaxis protein CheA [K03407; EC 2.7.13.3]
- CDC45_24695: chemoreceptor glutamine deamidase CheD [K03411; EC 3.5.1.44]
- CDC45_24690: chemotaxis response regulator protein-glutamate methylesterase [K03412; EC 3.1.1.61, 3.5.1.44]
- CDC45_18895: chemotaxis protein [K03776]
- CDC45_23700: methyl-accepting chemotaxis protein [K05874]

The pathway described above: Bacterial chemotaxis - Ralstonia pseudosolanacearum RS 476
KEGG pathway rpu02030
Class: Cellular Processes > Cell motility
